Fluorobenzoate degradation - Acetobacter pasteurianus 386B
KEGG pathway apk00364
Organism: Acetobacter pasteurianus 386B (Prokaryotes > Bacteria > Alphaproteobacteria > Acetobacter)
The steps and any description are KEGG's general ones. This genome's genes are matched to them by orthology.
Class: Metabolism > Xenobiotics biodegradation and metabolism

[Reactions]
- 5-Fluoromuconolactone => 2-Maleylacetate. 5-Fluoromuconolactone + H2O <=> 2-Maleylacetate + Hydrofluoric acid (R08120, EC 3.1.1.45). Catalysed by carboxymethylenebutenolidase: APA386B_725.
- 4-Fluoromuconolactone => 2-Maleylacetate. 4-Fluoromuconolactone + H2O <=> 2-Maleylacetate + Hydrofluoric acid (R08121, EC 3.1.1.45). Catalysed by carboxymethylenebutenolidase: APA386B_725.
